Lactobacillus_johnsonii_MAG_01_testmultiplegenomes (TheMEMOLab/SalmonMicrobialGenomeAtlas_SMGA), a genome-scale metabolic model of Lactobacillus johnsonii: subsystems with one or two reactions

Pentose and glucuronate interconversions
- 2-Dehydro-D-gluconate + NADP+ <-> 2,5-diketo-D-gluconate + H+ + NADPH in the cytosol. 2-dehydro-D-gluconate:NADP+ 2-oxidoreductase, encoded by Lactobacillus_johnsonii_MAG_01__testmultiplegenomes.RAST.CDS.183.
- L-arabinitol + NADP+ <-> L-arabinose + H+ + NADPH in the cytosol. L-arabinitol:NADP oxidoreductase, encoded by Lactobacillus_johnsonii_MAG_01__testmultiplegenomes.RAST.CDS.764.

Tryptophan metabolism
- 2 Acetyl-CoA <-> Acetoacetyl-CoA + CoA in the cytosol. Acetyl Coenzyme A C-Acetyltransferase (EC 2.3.1.9), encoded by Lactobacillus_johnsonii_MAG_01__testmultiplegenomes.RAST.CDS.504 or Lactobacillus_johnsonii_MAG_01__testmultiplegenomes.RAST.CDS.504.
- cis,cis-2-amino-3-(3-oxoprop-1-enyl)but-2-enedioate -> H2O + H+ + quinolinate(2-) in the cytosol. Quinolinate Synthase (Eukaryotic), no gene assigned.

Urea cycle
- Acetyl-CoA + L-glutamate -> N-acetyl-L-glutamate(2-) + CoA + H+ in the cytosol. N-acetylglutamate synthase (EC 2.3.1.1), encoded by Lactobacillus_johnsonii_MAG_01__testmultiplegenomes.RAST.CDS.67.
- L-Glutamate 5-semialdehyde -> 1-Pyrroline-5-carboxylate + H2O + H+ in the cytosol. L-Glutamate 5-Semialdehyde Dehydratase (Spontaneous), no gene assigned.

Purine synthesis
- N6-(1,2-Dicarboxyethyl)-AMP <-> AMP + Fumarate in the cytosol. adenylsuccinate lyase (EC 4.3.2.2), encoded by Lactobacillus_johnsonii_MAG_01__testmultiplegenomes.RAST.CDS.103 or Lactobacillus_johnsonii_MAG_01__testmultiplegenomes.RAST.CDS.103.
- (S)-2-[5-Amino-1-(5-phospho-D-ribosyl)imidazole-4-carboxamido]succinate <-> 5-Amino-1-(5-Phospho-D-ribosyl)imidazole-4-carboxamide + Fumarate in the cytosol. adenylosuccinate lyase (EC 4.3.2.2), encoded by Lactobacillus_johnsonii_MAG_01__testmultiplegenomes.RAST.CDS.103.

Glutathione metabolism
- L-cysteinylglycine + H2O -> L-cysteine + Glycine in the cytosol. Alanyl Aminopeptidase (Cys-Gly) (EC 3.4.11.1, 3.4.11.2, 3.4.11.23), encoded by Lactobacillus_johnsonii_MAG_01__testmultiplegenomes.RAST.CDS.229.
- L-cysteinylglycine + L-glutamate -> Reduced glutathione + H2O in the cytosol. Gamma-glutamyltransferase, no gene assigned.

Nitrogen metabolism
- Carbamate + 2 H+ <-> CO2 + Ammonium in the cytosol. carbamate hydro-lyase, no gene assigned.

Benzoate degradation
- 2-Carboxy-2,5-dihydro-5-oxofuran-2-acetate + H+ -> 5-Oxo-4,5-dihydrofuran-2-acetate + CO2 in the cytosol. 4-carboxymuconolactone decarboxylase (EC 4.1.1.44), encoded by Lactobacillus_johnsonii_MAG_01__testmultiplegenomes.RAST.CDS.772.

Citric acid cycle
- 2-Demethylmenaquinol 8 + Fumarate -> 2-Demethylmenaquinone 8 + Succinate in the cytosol. fumarate reductase (EC 1.3.99.1), no gene assigned.
- ATP + CoA + Succinate <-> ADP + phosphate + Succinyl-CoA in the cytosol. succinyl-CoA synthetase (ADP-forming) (EC 6.2.1.5), no gene assigned.

Nucleotide sugar metabolism
- dTTP + D-Glucose 1-phosphate + H+ -> dTDP-glucose(2-) + Diphosphate in the cytosol. Glucose-1-Phosphate Thymidylyltransferase (EC 2.7.7.24), no gene assigned.
- dTDP-glucose(2-) -> dTDP-4-dehydro-6-deoxy-alpha-D-glucose(2-) + H2O in the cytosol. DTDPglucose 4, 6-Dehydratase (EC 4.2.1.46), no gene assigned.

Thiamine metabolism
- glyoxylate + Ammonium -> H2O + Iminoglycine in the cytosol. RXN-13329.c, no gene assigned.
- ATP + Thiamin -> AMP + H+ + Thiamine diphosphate in the cytosol. Thiamin Pyrophosphokinase (Ec 2.7.6.2), no gene assigned.

Inorganic ion metabolism
- Mercury + NADP+ <-> H+ + Hg2+ + NADPH in the cytosol. Hg:NADP+ oxidoreductase, encoded by Lactobacillus_johnsonii_MAG_01__testmultiplegenomes.RAST.CDS.765 or Lactobacillus_johnsonii_MAG_01__testmultiplegenomes.RAST.CDS.766.

Valine, leucine, and isoleucine metabolism
- 2-methylacetoacetyl-CoA(4-) + CoA -> Acetyl-CoA + Propanoyl-CoA in the cytosol. 2-Methylacetyl-CoA thiolase (EC 2.3.1.16, 2.3.1.9), encoded by Lactobacillus_johnsonii_MAG_01__testmultiplegenomes.RAST.CDS.504.
- 3-Carboxy-4-methyl-2-oxopentanoate + H+ -> 4-methyl-2-oxopentanoate + CO2 in the cytosol. 2-Oxo-4-methyl-3-carboxypentanoate decarboxylation (EC 1.1.1.85), no gene assigned.

Arginine and proline metabolism
- 5-Methylthioadenosine + H2O -> 5-Methylthio-D-ribose + Adenine in the cytosol. methylthioadenosine nucleosidase (EC 3.2.2.16, 3.2.2.9), encoded by Lactobacillus_johnsonii_MAG_01__testmultiplegenomes.RAST.CDS.686 and Lactobacillus_johnsonii_MAG_01__testmultiplegenomes.RAST.CDS.686.

Phenylalanine metabolism
- 2-Oxoglutarate + L-phenylalanine <-> L-glutamate + keto-phenylpyruvate in the cytosol. Phenylalanine Transaminase (EC 2.6.1.1, 2.6.1.5, 2.6.1.57), encoded by Lactobacillus_johnsonii_MAG_01__testmultiplegenomes.RAST.CDS.93 or (Lactobacillus_johnsonii_MAG_01__testmultiplegenomes.RAST.CDS.87 or Lactobacillus_johnsonii_MAG_01__testmultiplegenomes.RAST.CDS.613 or Lactobacillus_johnsonii_MAG_01__testmultiplegenomes.RAST.CDS.612).

Oxidative phosphorylation
- H2O + Diphosphate -> H+ + 2 phosphate in the cytosol. Inorganic Diphosphatase (EC 3.6.1.1), no gene assigned.

Propanoate metabolism
- phosphate + Propanoyl-CoA -> CoA + Propanoyl phosphate in the cytosol. Phosphate acetyltransferase (EC 2.3.1.222, 2.3.1.8), encoded by Lactobacillus_johnsonii_MAG_01__testmultiplegenomes.RAST.CDS.580.

Others
- 5-Hydroxyisourate + H2O <-> (R)-Allantoin + CO2 in the cytosol. RE3351C, no gene assigned.

Carbon fixation in photosynthetic organisms
- H2O + Sedoheptulose 1,7-bisphosphate -> phosphate + Sedoheptulose 7-phosphate in the cytosol. Sedoheptulose 1,7-bisphosphate 1-phosphohydrolase, no gene assigned.

Selenoamino acid metabolism
- ATP + H2O + selenomethionine -> phosphate + Diphosphate + Se-Adenosylselenomethionine in the cytosol. Selenomethionine Adenosyltransferase (EC 2.5.1.6), encoded by Lactobacillus_johnsonii_MAG_01__testmultiplegenomes.RAST.CDS.346.

Sulfur metabolism
- H+ + NADPH + Oxidized thioredoxin <-> NADP+ + Reduced thioredoxin in the cytosol. Thioredoxin reductase (EC 1.8.1.9), encoded by Lactobacillus_johnsonii_MAG_01__testmultiplegenomes.RAST.CDS.553 or Lactobacillus_johnsonii_MAG_01__testmultiplegenomes.RAST.CDS.150.

Tyrosine metabolism
- 2-Oxoglutarate + L-tyrosine <-> 3-(4-hydroxyphenyl)pyruvate + L-glutamate in the cytosol. Tyrosine Transaminase (EC 2.6.1.1, 2.6.1.5, 2.6.1.57), encoded by Lactobacillus_johnsonii_MAG_01__testmultiplegenomes.RAST.CDS.612 or Lactobacillus_johnsonii_MAG_01__testmultiplegenomes.RAST.CDS.613 or Lactobacillus_johnsonii_MAG_01__testmultiplegenomes.RAST.CDS.87.